D-Glutamine and D-glutamate metabolism in an organism or community that the file does not name
Subsystem of 2015_03_23_model (marichards/methanococcus), a genome-scale metabolic model of an organism or community that the file does not name. It holds 3 reactions.
The model file names no subsystems; reactions are grouped by the subsystem or pathway that their identifiers have in BiGG, VMH, KEGG or MetaCyc, so a group may be only a fragment of its pathway.

reaction | equation | compartment | EC | gene rule | PMID
rxn02286_c0: UDP-N-acetylmuramate:L-alanine ligase (ADP-forming) | L-Alanine + ATP + UDP-MurNAc => H + Phosphate + ADP + UDP-N-acetylmuramoyl-L-alanine | cytosol | 6.3.2.8 | - | -
rxn02008_c0: UDP-N-acetylmuramoyl-L-alanine:D-glutamate ligase(ADP-forming) | ATP + UDP-N-acetylmuramoyl-L-alanine + D-Glutamate => H + Phosphate + ADP + UDP-N-acetylmuramoyl-L-alanyl-D-glutamate | cytosol | 6.3.2.9 | - | -
rxn00193_c0: L-Glutamate racemase | L-Glutamate => D-Glutamate | cytosol | 5.1.1.3 | - | -